One subsystem of Path2Models BMID000000141487, a genome-scale metabolic model of Beutenbergia cavernae (strain ATCC BAA-8 / DSM 12333 / NBRC 16432): 1 reaction and 2 genes.
The model assigns no subsystems; reactions are grouped by the KEGG pathway of their KEGG reaction, so a group may be only a fragment of its pathway. Arrows are two-way because the pipeline did not curate directions.

1. Linoleoyl-CoA,hydrogen-donor:oxygen oxidoreductase, EC 1.14.19.-, 1.14.19.3
   2 H2O + gamma-linolenate + an oxidized electron acceptor ⇌ AH2 + linoleate + dioxygen  (intracellular)
   Genes: MetaCyc_GI1Z_679_MONOMER or MetaCyc_GI1Z_2707_MONOMER
   KEGG R07063

Subsystem: Linoleic acid metabolism